One subsystem of MGYG000318321.gff (ParkinsonLab/ChickenGIT_modeling), a genome-scale metabolic model of an organism or community that the file does not name: 4 reactions and 1 gene.

reaction | equation | compartment | EC | gene rule | PMID
D-glucuronate aldose-ketose-isomerase | Glucuronate ⇌ D-Fructuronate | cytosol | 5.3.1.12 | MGYG000318321_13_33042_34403 | -
D-glucuronate aldose-ketose-isomerase | beta-D-Glucuronic acid ⇌ D-Fructuronate | cytosol | 5.3.1.12 | MGYG000318321_13_33042_34403 | -
D-Galacturonate aldose-ketose-isomerase | D-Galacturonate ⇌ D-Tagaturonate | cytosol | 5.3.1.12 | MGYG000318321_13_33042_34403 | -
D-Galacturonate aldose-ketose-isomerase | galacturonate ⇌ D-Tagaturonate | cytosol | 5.3.1.12 | MGYG000318321_13_33042_34403 | -

Subsystem: pectin degradation II